One subsystem of Rectum.out.p_ctg.gfa.seq.fa.len.circular.fa.137 (ParkinsonLab/ChickenGIT_modeling), a genome-scale metabolic model of an organism or community that the file does not name: 4 reactions and 2 genes.

- H2O + LACT -> D-Glucose + Galactose in the cytosol. Lactose galactohydrolase (EC 3.2.1.23), encoded by Rectum_out_p_ctg_gfa_seq_fa_len_circular_1370917_1372299.
- H2O [cytosol] + ATP [cytosol] + Amylotriose [extracellular space] -> ADP [cytosol] + Phosphate [cytosol] + H+ [cytosol] + Amylotriose [cytosol]. ATP phosphohydrolase (disaccharide-importing) (EC 7.5.2.1, 3.6.3.19), encoded by Rectum_out_p_ctg_gfa_seq_fa_len_circular_1511230_1510181.
- H2O [cytosol] + ATP [cytosol] + TRHL [extracellular space] -> ADP [cytosol] + Phosphate [cytosol] + H+ [cytosol] + TRHL [cytosol]. ATP phosphohydrolase (disaccharide-importing) (EC 3.6.3.18), no gene assigned.
- H2O + LACT -> Galactose + ALPHA-D-GLUCOSE in the cytosol. Lactose galactohydrolase (EC 3.2.1.23), encoded by Rectum_out_p_ctg_gfa_seq_fa_len_circular_1370917_1372299.

Subsystem: LNT-DEGRADATION